# Phosphatidylethanolamine Biosynthesis PE(16:0/18:1(11Z)) (SMP0082320, PW083338)

Organism: Bos taurus
Category: Metabolite Pathway / Metabolic
Propagated by homology from SMP0015149

## Reactions
1. L-Serine + PC(16:0/18:1(11Z)) => Choline + PS(16:0/18:1(11Z)); enzyme: Phosphatidylserine synthase 1 (PTDSS1); EC 2.7.8.-
2. Transport: PS(16:0/18:1(11Z)) [Endoplasmic Reticulum Membrane] => PS(16:0/18:1(11Z)) [Mitochondrial Inner Membrane]
3. PS(16:0/18:1(11Z)) => PE(16:0/18:1(11Z)) + Carbon dioxide; enzyme: Phosphatidylserine decarboxylase proenzyme, mitochondrial (PISD)
4. Transport: PE(16:0/18:1(11Z)) [Endoplasmic Reticulum Membrane] => PE(16:0/18:1(11Z)) [Mitochondrial Inner Membrane]
5. Ethanolamine + Adenosine triphosphate => Adenosine diphosphate + Hydrogen Ion + O-Phosphoethanolamine; enzyme: Choline kinase alpha (CHKA); EC 2.7.1.82
6. Cytidine triphosphate + O-Phosphoethanolamine => CDP-Ethanolamine + Pyrophosphate; enzyme: Ethanolamine-phosphate cytidylyltransferase (PCYT2); EC 2.7.7.14
7. CDP-Ethanolamine + DG(16:0/18:1(11Z)/0:0) => Cytidine monophosphate + PE(16:0/18:1(11Z)); enzyme: Ethanolaminephosphotransferase 1 (SELENOI)

## Linked pathways
Phosphatidylcholine Biosynthesis via PC(16:0/18:1(11Z))

## Proteins
Phosphatidylserine decarboxylase proenzyme, mitochondrial (PISD, Q58DH2); Ethanolamine-phosphate cytidylyltransferase (PCYT2, Q5EA75); Choline kinase alpha (CHKA, F1MI39); Phosphatidylserine synthase 1 (PTDSS1, Q2KHY9); Ethanolaminephosphotransferase 1 (SELENOI, Q17QM4)

## Metabolites
Adenosine diphosphate; Adenosine triphosphate; CDP-Ethanolamine; Carbon dioxide; Choline; Cytidine monophosphate; Cytidine triphosphate; DG(16:0/18:1(11Z)/0:0); Ethanolamine; Hydrogen Ion; L-Serine; O-Phosphoethanolamine; PC(16:0/18:1(11Z)); PE(16:0/18:1(11Z)); PS(16:0/18:1(11Z)); Pyrophosphate

## Summary
Phosphatidylethanolamines (PE) are a class of phospholipids that incorporate a phosphoric acid headgroup into a diacylglycerol backbone. They are the second most abundant phospholipid in eukaryotic cell membranes, and contrary to phosphatidylcholine, it is concentrated with phosphatidylserine in the cell membrane's inner leaflet. In the visualization, all enzymes that are dark green in colour are membrane-localized. The first pathway synthesizes phosphatidylethanolamine from ethanolamine via the Kennedy pathway. First, the cytosol-localized enzyme choline/ethanolamine kinase catalyzes the conversion of choline into phosphocholine. Second, choline-phosphate cytidylyltransferase, localized to the endoplasmic reticulum membrane, catalyzes the conversion of phosphocholine to CDP-choline. Last, choline/ethanolaminephosphotransferase catalyzes phosphatidylcholine biosynthesis from CDP-choline. It requires either magnesium or manganese ions as cofactors. Phosphatidylethanolamine is also synthesized from phosphatidylserine at the mitochondrial inner membrane by phosphatidylserine decarboxylase. Phosphatidylserine, itself, is synthesized using a base-exchange reaction with phosphatidylcholine. This reaction is catalyzed by phosphatidylserine synthase which is located in the endoplasmic reticulum membrane.

## References
PMID 19393038, PMID 16305752, PMID 6859873